Valine, leucine and isoleucine degradation - Wolbachia endosymbiont of Howardula sp. HA_SPA
KEGG pathway wenh00280
Organism: Wolbachia endosymbiont of Howardula sp. HA_SPA (Prokaryotes > Bacteria > Alphaproteobacteria > Wolbachia)
Projected from a reference pathway through KEGG orthologs, so not all of it need apply to this organism.
Only part of this genome's gene assignments is listed here.
Class: Metabolism > Amino acid metabolism

## Reactions
Enzyme N6-(dihydrolipoyl)lysine => Enzyme N6-(lipoyl)lysine. Enzyme N6-(dihydrolipoyl)lysine + NAD+ <=> Enzyme N6-(lipoyl)lysine + NADH + H+ (R07618, EC 1.8.1.4). Catalysed by dihydrolipoyl dehydrogenase: lpdA (MC061_01135), lpdA (MC061_01145).
Propanoyl-CoA => (S)-Methylmalonyl-CoA. ATP + Propanoyl-CoA + HCO3- <=> ADP + Orthophosphate + (S)-Methylmalonyl-CoA (R01859, EC 6.4.1.3). Catalysed by propionyl-CoA carboxylase beta subunit: MC061_01875.
